A KEGG organism pathway
Organism: Herbaspirillum seropedicae Z67 (Prokaryotes > Bacteria > Betaproteobacteria > Herbaspirillum)
Genes are placed on KEGG's reference pathway by orthology. The organism may not use every step.

[Reactions]
- UDP-glucose <=> UDP-glucuronate. UDP-glucose + H2O + 2 NAD+ <=> UDP-glucuronate + 2 NADH + 2 H+ (R00286, EC 1.1.1.22). Catalysed by UDPglucose 6-dehydrogenase: ACP92_10000, ACP92_18370.
- D-Xylulose <=> D-Xylulose 5-phosphate. ATP + D-Xylulose <=> ADP + D-Xylulose 5-phosphate (R01639, EC 2.7.1.17). Catalysed by xylulokinase: ACP92_02220.
- D-Glucose 1-phosphate => UDP-glucose. UTP + D-Glucose 1-phosphate <=> Diphosphate + UDP-glucose (R00289, EC 2.7.7.9). Catalysed by UTP--glucose-1-phosphate uridylyltransferase: ACP92_10820, ACP92_13360.
- L-Xylulose <=> L-Lyxose (R01906, EC 5.3.1.-). Catalysed by L-rhamnose isomerase / sugar isomerase: ACP92_22220.
- D-Xylose => D-Xylonolactone. D-Xylose + NAD+ <=> D-Xylonolactone + NADH + H+ (R01429, EC 1.1.1.175). Catalysed by D-xylose 1-dehydrogenase: ACP92_22455, ACP92_05210.
- D-Xylonate <=> 2-Dehydro-3-deoxy-D-xylonate. D-Xylonate <=> 2-Dehydro-3-deoxy-D-xylonate + H2O (R02429, EC 4.2.1.82). Catalysed by xylonate dehydratase: ACP92_22460.
- 2,5-Dioxopentanoate => 2-Oxoglutarate. 2,5-Dioxopentanoate + NADP+ + H2O <=> 2-Oxoglutarate + NADPH + H+ (R00264, EC 1.2.1.26). Catalysed by 2,5-dioxopentanoate dehydrogenase: ACP92_00730.
- D-Ribulose 5-phosphate <=> D-Xylulose 5-phosphate (R01529, EC 5.1.3.1). Catalysed by ribulose-phosphate 3-epimerase: ACP92_19405.
- D-Ribulose <=> D-Ribulose 5-phosphate. ATP + D-Ribulose <=> ADP + D-Ribulose 5-phosphate (R01526, EC 2.7.1.47). Catalysed by D-ribulokinase: ACP92_05335.
- D-Ribulose => D-Ribulose 1-phosphate. ATP + D-Ribulose <=> ADP + D-Ribulose 1-phosphate (R12695, EC 2.7.1.51). Catalysed by L-fuculokinase: ACP92_22180.
- Ribitol <=> D-Ribulose. Ribitol + NAD+ <=> D-Ribulose + NADH + H+ (R01895, EC 1.1.1.56). Catalysed by ribitol 2-dehydrogenase: ACP92_05330.
- D-Arabitol <=> D-Xylulose. D-Arabitol + NAD+ <=> D-Xylulose + NADH + H+ (R05604, EC 1.1.1.11). Catalysed by D-arabinitol 4-dehydrogenase: ACP92_02215.

The pathway described above: Pentose and glucuronate interconversions - Herbaspirillum seropedicae Z67
KEGG pathway hsz00040
Class: Metabolism > Carbohydrate metabolism
